One subsystem of 927787.3 (emmamglass/ProbioticsAndWomensHealth), a genome-scale metabolic model of Microbulbifer mangrovi: 3 reactions and 4 genes.
The model file names no subsystems; reactions are grouped by the subsystem or pathway that their identifiers have in BiGG, VMH, KEGG or MetaCyc, so a group may be only a fragment of its pathway.
The model names genes by KEGG entries, such as mnv:MNVI_06140. These are probably homologs, not this organism's own genes.

1. Cholesterol:Nad+ 3-Oxidoreductase, EC 1.1.1.145, 5.3.3.1
   Cholesterol + NAD <-> Cholestenone + NADH + H+  (cytosol)
   Genes: mnv:MNVI_06140 or mgro:FZ046_26400

2. 5-androstene-3,17-dione delta5-delta4-isomerase, EC 5.3.3.1
   5-Androstene-3,17-dione <-> Androstenedione  (cytosol)
   Genes: dia:Dtpsy_2390

3. 3-Hydroxy-9,10-Secoandrosta-1,3,5(10)-Triene-9,17-Dione,Fmnh2:Oxygen Oxidoreductase, EC 1.14.14.12
   3-HSA + O2 + FMNH2 -> 3,4-Dihydroxy-9,10-secoandrosta-1,3,5(10)-triene-9,17-dione + H2O + FMN  (cytosol)
   Genes: sya:A6768_12630

Subsystem: Steroid degradation